Transport [c, g] in Saccharomyces cerevisiae S288C
Subsystem of The Consensus Genome-Scale Metabolic Model of Yeast (hongzhonglu/digital_cell_course), a genome-scale metabolic model of Saccharomyces cerevisiae S288C. It holds 13 reactions and 2 genes.

- GDP [Golgi] <-> GDP [cytoplasm]. GDP transport, no gene assigned.
- H+ [cytoplasm] <-> H+ [Golgi]. H+ diffusion, no gene assigned.
- H2O [cytoplasm] <-> H2O [Golgi]. water diffusion, no gene assigned.
- ceramide backbone [Golgi] -> ceramide backbone [cytoplasm]. ceramide transport, no gene assigned. pseudo-reaction part of the SLIMEr formalism (PR #112); units in mg/gDWh
- inositol phosphomannosylinositol phosphoceramide backbone [Golgi] -> inositol phosphomannosylinositol phosphoceramide backbone [cytoplasm]. inositol phosphomannosylinositol phosphoceramide transport, no gene assigned. pseudo-reaction part of the SLIMEr formalism (PR #112); units in mg/gDWh
- inositol-P-ceramide backbone [Golgi] -> inositol-P-ceramide backbone [cytoplasm]. inositol-P-ceramide transport, no gene assigned. pseudo-reaction part of the SLIMEr formalism (PR #112); units in mg/gDWh
- mannosylinositol phosphorylceramide backbone [Golgi] -> mannosylinositol phosphorylceramide backbone [cytoplasm]. mannosylinositol phosphorylceramide transport, no gene assigned. pseudo-reaction part of the SLIMEr formalism (PR #112); units in mg/gDWh
- H2O [Golgi] + Ca(2+) [cytoplasm] + ATP [Golgi] -> H+ [Golgi] + phosphate [Golgi] + Ca(2+) [Golgi] + ADP [Golgi]. Calcium-transporting ATPase 2 (EC 3.6.3.8) (Golgi Ca(2+)-ATPase), encoded by PMR1. added after new annotation (PR #142)
- chloride [Golgi] <-> chloride [cytoplasm]. Anion/proton exchange transporter GEF1 (CLC protein GEF1) (ClC-A) (ClC-Y1) (Voltage-gated chloride channel) [Cleaved into: GEF1 N-terminal; GEF1 C-terminal], encoded by GEF1. added after new annotation (PR #142)
- phosphate [cytoplasm] <-> phosphate [Golgi]. phosphate transport, no gene assigned. added after Gapfilling (PR #185); rhea:32823; unknown transporter
- UDP [cytoplasm] <-> UDP [Golgi]. UDP transport, no gene assigned. added after Gapfilling (PR #185); unknown transporter
- UMP [cytoplasm] <-> UMP [Golgi]. UMP transport, no gene assigned. added after Gapfilling (PR #185); rhea:27926; unknown transporter
- UDP-N-acetyl-alpha-D-glucosamine [cytoplasm] <-> UDP-N-acetyl-alpha-D-glucosamine [Golgi]. UDP-N-acetyl-alpha-D-glucosamine transport, no gene assigned. added after Gapfilling (PR #185); seed:rxn09342; unknown transporter

Genes: PMR1, GEF1